Naphthalene degradation - Leptolyngbya sp. O-77
KEGG pathway let00626
Organism: Leptolyngbya sp. O-77 (Prokaryotes > Bacteria > Cyanobacteriota > Leptolyngbya)
Derived from the reference map by orthology, which does not show that the pathway is active here.
Class: Metabolism > Xenobiotics biodegradation and metabolism

Reactions:
  1-Hydroxymethylnaphthalene => 1-Naphthaldehyde. 1-Hydroxymethylnaphthalene + NAD+ <=> 1-Naphthaldehyde + NADH + H+ (R06917, EC 1.1.1.1). Catalysed by acetaldehyde dehydrogenase / alcohol dehydrogenase: adhE (O77CONTIG1_04148).
  (2-Naphthyl)methanol => 2-Naphthaldehyde. (2-Naphthyl)methanol + NAD+ <=> 2-Naphthaldehyde + NADH + H+ (R06927, EC 1.1.1.1). Catalysed by acetaldehyde dehydrogenase / alcohol dehydrogenase: adhE.
